# Cardiolipin Biosynthesis CL(8:0/12:0/i-13:0/a-21:0) (SMP0668354)

Organism: Rattus norvegicus
Category: Metabolite Pathway / Metabolic
Propagated by homology from SMP0227356

## Description
Cardiolipin (CL) is an important component of the inner mitochondrial membrane where it constitutes about 20% of the total lipid composition. It is essential for the optimal function of numerous enzymes that are involved in mitochondrial energy metabolism (Wikipedia). Cardiolipin biosynthesis occurs mainly in the mitochondria, but there also exists an alternative synthesis route for CDP-diacylglycerol that takes place in the endoplasmic reticulum. This second route may supplement this pathway. All membrane-localized enzymes are coloured dark green in the image. First, dihydroxyacetone phosphate (or glycerone phosphate) from glycolysis is used by the cytosolic enzyme glycerol-3-phosphate dehydrogenase [NAD(+)] to synthesize sn-glycerol 3-phosphate. Second, the mitochondrial outer membrane enzyme glycerol-3-phosphate acyltransferase esterifies an acyl-group to the sn-1 position of sn-glycerol 3-phosphate to form 1-acyl-sn-glycerol 3-phosphate (lysophosphatidic acid or LPA). Third, the enzyme 1-acyl-sn-glycerol-3-phosphate acyltransferase converts LPA into phosphatidic acid (PA or 1,2-diacyl-sn-glycerol 3-phosphate) by esterifying an acyl-group to the sn-2 position of the glycerol backbone. PA is then transferred to the inner mitochondrial membrane to continue cardiolipin synthesis. Fourth, magnesium-dependent phosphatidate cytidylyltransferase catalyzes the conversion of PA into CDP-diacylglycerol. Fifth, CDP-diacylglycerol--glycerol-3-phosphate 3-phosphatidyltransferase synthesizes phosphatidylglycerophosphate (PGP). Sixth, phosphatidylglycerophosphatase and protein-tyrosine phosphatase dephosphorylates PGP to form phosphatidylglycerol (PG). Last, cardiolipin synthase catalyzes the synthesis of cardiolipin by transferring a phosphatidyl group from a second CDP-diacylglycerol to PG. It requires a divalent metal cation cofactor.

## References
PMID 15057822, PMID 22673903, PMID 15489334, PMID 15632090